iPfu, Genome-scale metabolic model of Pyrococcus furiosus Strain DSM 3638 (zhanglab/GEM-iPfu): "Folate biosynthesis"
Organism: an organism or community that the file does not name
11 reactions and 5 genes.

- H2O + GTP ⇌ Formate (For) + 7,8-Dihydroneopterin 3'-triphosphate (H2NTP) in the cytosol. GTP cyclohydrolase IV (GCYH) (EC 3.5.4.16), encoded by PF1832. PMID 22931285, 17032654.
- H2O + 7,8-Dihydroneopterin 3'-triphosphate (H2NTP) → Acetaldehyde + Inorganic triphosphate + 6-Carboxy-5,6,7,8-tetrahydropterin in the cytosol. 7,8-dihydroneopterin 3-triphosphate acetaldehyde-lyase (6-carboxy-5,6,7,8-tetrahydropterin and triphosphate-forming) (EC 4.1.2.50), encoded by PF0219.
- 7,8-Dihydroneopterin 3'-triphosphate (H2NTP) ⇌ 6-Hydroxymethyl-7,8-dihydropterin (6-HMD) + Glycolaldehyde triphosphate in the cytosol. 6-pyruvoyl tetrahydropterin synthase (PTPS-III) (EC 4.1.2.60), encoded by PF1278. PMID 22931285, 19395485. "The reference (pmid:22931285) assumed that most Thermococcales use a PTPS-III dependent bypass and provided the reference gene of Pfu. The PTPS-III reaction is R11719 (pmid:19395485)."
- ATP + 6-Hydroxymethyl-7,8-dihydropterin (6-HMD) ⇌ AMP + 6-Hydroxymethyl-7,8-dihydropterin diphosphate (6-HMDP) in the cytosol. ATP:2-amino-4-hydroxy-6-hydroxymethyl-7,8-dihydropteridine 6-pyrophosphotransferase (EC 2.7.6.3), encoded by PF0930.
- L-Glutamine (Gln-L) + Chorismate → L-Glutamic acid (Glu-L) + 4-Amino-4-deoxychorismate (ADC) in the cytosol. chorismate:L-glutamine aminotransferase (EC 2.6.1.85), no gene assigned. "two-step reaction (see R00256 + R05552); fill the gap from chorismate (C00251) to produce 4-Aminobenzoate (C00568), which is a precursor for folate biosynthesis."
- ATP + NADPH + L-Glutamic acid (Glu-L) + Proton (H+) + 7,8-Dihydropteroate (DHP) → NADP + ADP + Phosphate + 5,6,7,8-Tetrahydrofolate (THF) in the cytosol. gapfilling reaction of biosynthesis of Terahydrofolate (THF), no gene assigned. PMID 22536150, 15554970. "The reference (pimd:15554970) show the pathway to produce THF in Archaea using NADPH as cofactor. This gapfilling reaction is based on this pathway."
- 4-Amino-4-deoxychorismate (ADC) → Pyruvate (Pyr) + 4-Aminobenzoate (4ABZ) in the cytosol. 4-amino-4-deoxychorismate pyruvate-lyase (EC 4.1.3.38), no gene assigned. "fill the gap from chorismate (C00251) to produce 4-Aminobenzoate (C00568), which is a precursor for folate biosynthesis."
- 5-Phospho-alpha-D-ribose 1-diphosphate (PRPP) + 4-Aminobenzoate (4ABZ) → CO2 + Diphosphate + 4-(B-D-ribofuranosyl)aminobenzene 5'-phosphate in the cytosol. 4-(beta-D-ribofuranosyl)aminobenzene 5'-phosphate synthase (RFA-P synthase) (EC 2.4.2.54), encoded by PF0903. PMID 21634403, 15262968. "The enzyme is involved in biosynthesis of tetrahydromethanopterin in archaea. It was initially thought to use 4-aminobenzoate (as R11102) as a substrate, but was later shown to utilize 4-hydroxybenzoate (as R10337) [pmid:21634403]. The reference gene is MJ_1427 from Methanocaldococcus jannaschii with 0.305 identity to PF0903."
- 5-Phospho-alpha-D-ribose 1-diphosphate (PRPP) + 4-Hydroxybenzoate (4HBZ) → CO2 + Diphosphate + 4-(beta-D-Ribofuranosyl)phenol 5'-phosphate in the cytosol. 4-(beta-D-ribofuranosyl)aminobenzene 5'-phosphate synthase (RFA-P synthase) (EC 2.4.2.54), encoded by PF0903. PMID 21634403, 15262968. "The enzyme is involved in biosynthesis of tetrahydromethanopterin in archaea. It was initially thought to use 4-aminobenzoate (as R11102) as a substrate, but was later shown to utilize 4-hydroxybenzoate (as R10337) [pmid:21634403]. The reference gene is MJ_1427 from Methanocaldococcus jannaschii with 0.305 identity to PF0903."
- 10-Formyltetrahydrofolate ⇌ Folinic acid in the cytosol. non-enzymatic isomerizing of 10-Formyl-THF and 5-Fomyl-THF, no gene assigned.
Boundary reactions, cytosol, leaves the system: Glycolaldehyde triphosphate.

Genes: PF1832, PF0930, PF0219, PF0903, PF1278